A KEGG organism pathway
Organism: Clostridium pasteurianum BC1 (Prokaryotes > Bacteria > Clostridia > Clostridium)
The steps and any description are KEGG's general ones. This genome's genes are matched to them by orthology.

## Reactions
* L-Aspartate => 4-Phospho-L-aspartate. ATP + L-Aspartate <=> ADP + 4-Phospho-L-aspartate (R00480, EC 2.7.2.4). Catalysed by aspartate kinase: Clopa_0173, Clopa_1180, Clopa_4080.
* Sulfate => Adenylyl sulfate. ATP + Sulfate <=> Diphosphate + Adenylyl sulfate (R00529, EC 2.7.7.4). Catalysed by bifunctional enzyme CysN/CysC: Clopa_4340; sulfate adenylyltransferase subunit 2: Clopa_4341.
* Pyruvate + L-Aspartate 4-semialdehyde => (2S,4S)-4-Hydroxy-2,3,4,5-tetrahydrodipicolinate. L-Aspartate 4-semialdehyde + Pyruvate <=> (2S,4S)-4-Hydroxy-2,3,4,5-tetrahydrodipicolinate + H2O (R10147, EC 4.3.3.7). Catalysed by 4-hydroxy-tetrahydrodipicolinate synthase: Clopa_2021, Clopa_3106.
* (2S,4S)-4-Hydroxy-2,3,4,5-tetrahydrodipicolinate => 2,3,4,5-Tetrahydrodipicolinate. 2,3,4,5-Tetrahydrodipicolinate + NAD+ + H2O <=> (2S,4S)-4-Hydroxy-2,3,4,5-tetrahydrodipicolinate + NADH + H+ (R04198, EC 1.17.1.8). Catalysed by 4-hydroxy-tetrahydrodipicolinate reductase: Clopa_3107.
* (2S,4S)-4-Hydroxy-2,3,4,5-tetrahydrodipicolinate => 2,3,4,5-Tetrahydrodipicolinate. 2,3,4,5-Tetrahydrodipicolinate + NADP+ + H2O <=> (2S,4S)-4-Hydroxy-2,3,4,5-tetrahydrodipicolinate + NADPH + H+ (R04199, EC 1.17.1.8). Catalysed by 4-hydroxy-tetrahydrodipicolinate reductase: Clopa_3107.

## Other genes on the map
* Clopa_4723: aspartate-semialdehyde dehydrogenase [K00133; EC 1.2.1.11]

The pathway described above: Monobactam biosynthesis - Clostridium pasteurianum BC1
KEGG pathway cpas00261
Class: Metabolism > Biosynthesis of other secondary metabolites

Monobactams are beta-lactam antibiotics containing a monocyclic beta-lactam nucleus, which is structurally different from penicillin and cephalosporin core structures with another fused ring. This diagram shows biosynthesis of nocardicin A, a naturally occurring monobactam, via the pentapeptide formed by condensation of L-4-hydroxyphenylglycine (L-pHPG), L-arginine and L-serine. Other naturally occurring monobactams are also shown but the biosynthetic pathway is not yet fully characterized. Sulfazecin and other 3-aminomonobactamic acid derivatives are derived from serine or threonine, and tabtoxinine-beta-lactam is a phytotoxin. Aztreonam, a synthetic monobactam originally isolated as SQ 26,180 from Chromobacterium violaceum, is the first clinically used monobactam.
